One subsystem of Legionella pneumophila subsp. pneumophila str. Philadelphia 1 (ModelSEED/ProjectNotebooks), a genome-scale metabolic model of Legionella pneumophila subsp. pneumophila str. Philadelphia 1: 11 reactions and 11 genes.
The model file names no subsystems; reactions are grouped by the subsystem or pathway that their identifiers have in BiGG, VMH, KEGG or MetaCyc, so a group may be only a fragment of its pathway.

1. D-Ribose 1,5-phosphomutase, EC 5.4.2.2, 5.4.2.7
   Ribose 1-phosphate <-> ribose-5-phosphate  (cytosol)
   Genes: peg_2305

2. ATP:D-ribose-5-phosphate pyrophosphotransferase, EC 2.7.6.1
   ribose-5-phosphate + ATP <-> AMP + PRPP  (cytosol)
   Genes: peg_1384 or peg_2186

3. D-Ribose-5-phosphate ketol-isomerase, EC 5.3.1.6
   ribose-5-phosphate <-> D-Ribulose5-phosphate  (cytosol)
   Genes: peg_1252

4. D-Ribulose-5-phosphate 3-epimerase, EC 5.1.3.1
   D-Ribulose5-phosphate <-> D-Xylulose5-phosphate  (cytosol)
   Genes: peg_2342

5. Sedoheptulose-7-phosphate:D-glyceraldehyde-3-phosphate, EC 2.2.1.1
   Glyceraldehyde3-phosphate + Sedoheptulose7-phosphate <-> ribose-5-phosphate + D-Xylulose5-phosphate  (cytosol)
   Genes: peg_1475

6. 2-Deoxy-D-ribose 1-phosphate 1,5-phosphomutase, EC 5.4.2.7
   deoxyribose-1-phosphate <-> deoxyribose-5-phosphate  (cytosol)
   Genes: peg_2305

7. 2-Deoxy-D-ribose-5-phosphate acetaldehyde-lyase, EC 4.1.2.4
   deoxyribose-5-phosphate <-> Acetaldehyde + Glyceraldehyde3-phosphate  (cytosol)
   Genes: peg_237

8. 2-dehydro-3-deoxy-D-gluconate-6-phosphate, EC 4.1.2.-, 4.1.2.14
   2-Keto-3-deoxy-6-phosphogluconate <-> Glyceraldehyde3-phosphate + Pyruvate  (cytosol)
   Genes: peg_2020

9. beta-D-Glucose-6-phosphate:NADP+ 1-oxoreductase, EC 1.1.1.49
   NADP + beta-D-Glucose 6-phosphate <-> NADPH + 6-phospho-D-glucono-1-5-lactone + H+  (cytosol)
   Genes: peg_2016

10. 6-Phospho-D-glucono-1,5-lactone lactonohydrolase, EC 3.1.1.31
   H2O + 6-phospho-D-glucono-1-5-lactone <-> 6-Phospho-D-gluconate + H+  (cytosol)
   Genes: peg_2017

11. 6-Phospho-D-gluconate hydro-lyase, EC 4.2.1.12
   6-Phospho-D-gluconate -> H2O + 2-Keto-3-deoxy-6-phosphogluconate  (cytosol)
   Genes: peg_2018

Subsystem: Pentose phosphate pathway